E. coli iJR904 (bioasp/meneco-pp): Transport, Inner Membrane (part 1 of 2)
Organism: an organism or community that the file does not name
301 reactions.
The model file names no subsystems; reactions are grouped by the subsystem or pathway that their identifiers have in BiGG, VMH, KEGG or MetaCyc, so a group may be only a fragment of its pathway.

- 1,2-Diacyl-sn-glycerol (didodecanoyl, n-C12:0) [periplasm] => 1,2-Diacyl-sn-glycerol (didodecanoyl, n-C12:0) [cytosol]. 1,2 diacylglycerol transport via flipping (periplasm to cytoplasm, n-C12:0), no gene assigned.
- 1,2-Diacyl-sn-glycerol (ditetradecanoyl, n-C14:0) [periplasm] => 1,2-Diacyl-sn-glycerol (ditetradecanoyl, n-C14:0) [cytosol]. 1,2 diacylglycerol transport via flipping (periplasm to cytoplasm, n-C14:0), no gene assigned.
- 1,2-Diacyl-sn-glycerol (ditetradec-7-enoyl, n-C14:1) [periplasm] => 1,2-Diacyl-sn-glycerol (ditetradec-7-enoyl, n-C14:1) [cytosol]. 1,2 diacylglycerol transport via flipping (periplasm to cytoplasm, n-C14:1), no gene assigned.
- 1,2-Diacyl-sn-glycerol (dihexadecanoyl, n-C16:0) [periplasm] => 1,2-Diacyl-sn-glycerol (dihexadecanoyl, n-C16:0) [cytosol]. 1,2 diacylglycerol transport via flipping (periplasm to cytoplasm, n-C16:0), no gene assigned.
- 1,2-Diacyl-sn-glycerol (dihexadec-9-enoyl, n-C16:1) [periplasm] => 1,2-Diacyl-sn-glycerol (dihexadec-9-enoyl, n-C16:1) [cytosol]. 1,2 diacylglycerol transport via flipping (periplasm to cytoplasm, n-C16:1), no gene assigned.
- 1,2-Diacyl-sn-glycerol (dioctadecanoyl, n-C18:0) [periplasm] => 1,2-Diacyl-sn-glycerol (dioctadecanoyl, n-C18:0) [cytosol]. 1,2 diacylglycerol transport via flipping (periplasm to cytoplasm, n-C18:0), no gene assigned.
- 1,2-Diacyl-sn-glycerol (dioctadec-11-enoyl, n-C18:1) [periplasm] => 1,2-Diacyl-sn-glycerol (dioctadec-11-enoyl, n-C18:1) [cytosol]. 1,2 diacylglycerol transport via flipping (periplasm to cytoplasm, n-C18:1), no gene assigned.
- (R)-Propane-1,2-diol [periplasm] <=> (R)-Propane-1,2-diol [cytosol]. (R)-Propane-1,2-diol facilitated transport (periplasm), no gene assigned.
- (S)-Propane-1,2-diol [periplasm] <=> (S)-Propane-1,2-diol [cytosol]. (S)-Propane-1,2-diol facilitated transport (periplasm), no gene assigned.
- 1,4-alpha-D-glucan [periplasm] + ATP C10H12N5O13P3 [cytosol] + H2O [cytosol] => ADP C10H12N5O10P2 [cytosol] + H+ [cytosol] + Phosphate [cytosol] + 1,4-alpha-D-glucan [cytosol]. 1,4-alpha-D-glucan transport via ABC system (periplasm), no gene assigned.
- 2,3-diaminopropionate [periplasm] + H+ [periplasm] => H+ [cytosol] + 2,3-diaminopropionate [cytosol]. 2,3-diaminopropionate transport in via proton symport, no gene assigned.
- 2-dodecanoyl-sn-glycerol 3-phosphate [periplasm] => 2-dodecanoyl-sn-glycerol 3-phosphate [cytosol]. 2-Acyl-sn-glycero-3-phosphatidate (n-C12:0) transporter via facilitated diffusion (periplasm), no gene assigned.
- 2-tetradecanoyl-sn-glycerol 3-phosphate [periplasm] => 2-tetradecanoyl-sn-glycerol 3-phosphate [cytosol]. 2-Acyl-sn-glycero-3-phosphatidate (n-C14:0) transporter via facilitated diffusion (periplasm), no gene assigned.
- 2-tetradec-7-enoyl-sn-glycerol 3-phosphate [periplasm] => 2-tetradec-7-enoyl-sn-glycerol 3-phosphate [cytosol]. 2-Acyl-sn-glycero-3-phosphatidate (n-C14:1) transporter via facilitated diffusion (periplasm), no gene assigned.
- 2-hexadecanoyl-sn-glycerol 3-phosphate [periplasm] => 2-hexadecanoyl-sn-glycerol 3-phosphate [cytosol]. 2-Acyl-sn-glycero-3-phosphatidate (n-C16:0) transporter via facilitated diffusion (periplasm), no gene assigned.
- 2-hexadec-9-enoyl-sn-glycerol 3-phosphate [periplasm] => 2-hexadec-9-enoyl-sn-glycerol 3-phosphate [cytosol]. 2-Acyl-sn-glycero-3-phosphatidate (n-C16:1) transporter via facilitated diffusion (periplasm), no gene assigned.
- 2-octadecanoyl-sn-glycerol 3-phosphate [periplasm] => 2-octadecanoyl-sn-glycerol 3-phosphate [cytosol]. 2-Acyl-sn-glycero-3-phosphatidate (n-C18:0) transporter via facilitated diffusion (periplasm), no gene assigned.
- 2-octadec-11-enoyl-sn-glycerol 3-phosphate [periplasm] => 2-octadec-11-enoyl-sn-glycerol 3-phosphate [cytosol]. 2-Acyl-sn-glycero-3-phosphatidate (n-C18:1) transporter via facilitated diffusion (periplasm), no gene assigned.
- 2-Acyl-sn-glycero-3-phosphoethanolamine (n-C12:0) [periplasm] => 2-Acyl-sn-glycero-3-phosphoethanolamine (n-C12:0) [cytosol]. 2-Acyl-sn-glycero-3-phosphoethanolamine (n-C12:0) transporter via facilitated diffusion (periplasm), no gene assigned.
- 2-Acyl-sn-glycero-3-phosphoethanolamine (n-C14:0) [periplasm] => 2-Acyl-sn-glycero-3-phosphoethanolamine (n-C14:0) [cytosol]. 2-Acyl-sn-glycero-3-phosphoethanolamine (n-C14:0) transporter via facilitated diffusion (periplasm), no gene assigned.
- 2-Acyl-sn-glycero-3-phosphoethanolamine (n-C14:1) [periplasm] => 2-Acyl-sn-glycero-3-phosphoethanolamine (n-C14:1) [cytosol]. 2-Acyl-sn-glycero-3-phosphoethanolamine (n-C14:1) transporter via facilitated diffusion (periplasm), no gene assigned.
- 2-Acyl-sn-glycero-3-phosphoethanolamine (n-C16:0) [periplasm] => 2-Acyl-sn-glycero-3-phosphoethanolamine (n-C16:0) [cytosol]. 2-Acyl-sn-glycero-3-phosphoethanolamine (n-C16:0) transporter via facilitated diffusion (periplasm), no gene assigned.
- 2-Acyl-sn-glycero-3-phosphoethanolamine (n-C16:1) [periplasm] => 2-Acyl-sn-glycero-3-phosphoethanolamine (n-C16:1) [cytosol]. 2-Acyl-sn-glycero-3-phosphoethanolamine (n-C16:1) transporter via facilitated diffusion (periplasm), no gene assigned.
- 2-Acyl-sn-glycero-3-phosphoethanolamine (n-C18:0) [periplasm] => 2-Acyl-sn-glycero-3-phosphoethanolamine (n-C18:0) [cytosol]. 2-Acyl-sn-glycero-3-phosphoethanolamine (n-C18:0) transporter via facilitated diffusion (periplasm), no gene assigned.
- 2-Acyl-sn-glycero-3-phosphoethanolamine (n-C18:1) [periplasm] => 2-Acyl-sn-glycero-3-phosphoethanolamine (n-C18:1) [cytosol]. 2-Acyl-sn-glycero-3-phosphoethanolamine (n-C18:1) transporter via facilitated diffusion (periplasm), no gene assigned.
- 2-Acyl-sn-glycero-3-phosphoglycerol (n-C12:0) [periplasm] => 2-Acyl-sn-glycero-3-phosphoglycerol (n-C12:0) [cytosol]. 2-Acyl-sn-glycero-3-phosphoglycerol (n-C12:0) transporter via facilitated diffusion (periplasm), no gene assigned.
- 2-Acyl-sn-glycero-3-phosphoglycerol (n-C14:0) [periplasm] => 2-Acyl-sn-glycero-3-phosphoglycerol (n-C14:0) [cytosol]. 2-Acyl-sn-glycero-3-phosphoglycerol (n-C14:0) transporter via facilitated diffusion (periplasm), no gene assigned.
- 2-Acyl-sn-glycero-3-phosphoglycerol (n-C14:1) [periplasm] => 2-Acyl-sn-glycero-3-phosphoglycerol (n-C14:1) [cytosol]. 2-Acyl-sn-glycero-3-phosphoglycerol (n-C14:1) transporter via facilitated diffusion (periplasm), no gene assigned.
- 2-Acyl-sn-glycero-3-phosphoglycerol (n-C16:0) [periplasm] => 2-Acyl-sn-glycero-3-phosphoglycerol (n-C16:0) [cytosol]. 2-Acyl-sn-glycero-3-phosphoglycerol (n-C16:0) transporter via facilitated diffusion (periplasm), no gene assigned.
- 2-Acyl-sn-glycero-3-phosphoglycerol (n-C16:1) [periplasm] => 2-Acyl-sn-glycero-3-phosphoglycerol (n-C16:1) [cytosol]. 2-Acyl-sn-glycero-3-phosphoglycerol (n-C16:1) transporter via facilitated diffusion (periplasm), no gene assigned.
- 2-Acyl-sn-glycero-3-phosphoglycerol (n-C18:0) [periplasm] => 2-Acyl-sn-glycero-3-phosphoglycerol (n-C18:0) [cytosol]. 2-Acyl-sn-glycero-3-phosphoglycerol (n-C18:0) transporter via facilitated diffusion (periplasm), no gene assigned.
- 2-Acyl-sn-glycero-3-phosphoglycerol (n-C18:1) [periplasm] => 2-Acyl-sn-glycero-3-phosphoglycerol (n-C18:1) [cytosol]. 2-Acyl-sn-glycero-3-phosphoglycerol (n-C18:1) transporter via facilitated diffusion (periplasm), no gene assigned.
- 5-Dehydro-D-gluconate [periplasm] + H+ [periplasm] <=> 5-Dehydro-D-gluconate [cytosol] + H+ [cytosol]. 5-Dehydro-D-gluconate transport via proton symport, reversible (periplasm), no gene assigned.
- Acetoacetate [periplasm] + H+ [periplasm] <=> H+ [cytosol] + Acetoacetate [cytosol]. Acetoacetate transport via proton symport  (periplasm), no gene assigned.
- Acetaldehyde [periplasm] <=> Acetaldehyde [cytosol]. Acetaldehyde reversible transport (periplasm), no gene assigned.
- N-Acetyl-D-glucosamine [periplasm] + Phosphoenolpyruvate [cytosol] => Pyruvate [cytosol] + N-Acetyl-D-glucosamine 6-phosphate [cytosol]. N-Acetyl-D-glucosamine transport via PEP:Pyr PTS  (periplasm), no gene assigned.
- H+ [periplasm] + Pyruvate [periplasm] <=> Pyruvate [cytosol] + H+ [cytosol]. Pyruvate reversible transport via proton symport (periplasm), no gene assigned.
- N-Acetyl-D-mannosamine [periplasm] + Phosphoenolpyruvate [cytosol] => Pyruvate [cytosol] + N-Acetyl-D-mannosamine 6-phosphate [cytosol]. N-acetyl-D-mannosamine transport via PTS  (periplasm), no gene assigned.
- N-Acetylmuramate [periplasm] + Phosphoenolpyruvate [cytosol] => Pyruvate [cytosol] + N-acetylmuramate 6-phosphate [cytosol]. N-acetylmuramate transport via PEP:Pyr PTS (periplasm), no gene assigned.
- N-Acetylneuraminate [periplasm] + H+ [periplasm] => H+ [cytosol] + N-Acetylneuraminate [cytosol]. N-acetylneuraminate proton symport (periplasm), no gene assigned.
- O-Acetyl-L-serine [cytosol] => O-Acetyl-L-serine [periplasm]. O-Acetyl-L-serine export via facilitated transport, no gene assigned.
- Acetate [periplasm] + H+ [periplasm] <=> Acetate [cytosol] + H+ [cytosol]. Acetate reversible transport via proton symport (periplasm), no gene assigned.
- Acetate [periplasm] + Sodium [periplasm] => Acetate [cytosol] + Sodium [cytosol]. Na+/Acetate symport (periplasm), no gene assigned.
- Adenine [periplasm] + H+ [periplasm] <=> H+ [cytosol] + Adenine [cytosol]. Adenine transport via proton symport (reversible) (periplasm), no gene assigned.
- Adenosine [periplasm] + H+ [periplasm] => H+ [cytosol] + Adenosine [cytosol]. Adenosine transport in via proton symport (periplasm), no gene assigned.
- Adenosylcobalamin [periplasm] + ATP C10H12N5O13P3 [cytosol] + H2O [cytosol] => ADP C10H12N5O10P2 [cytosol] + H+ [cytosol] + Adenosylcobalamin [cytosol] + Phosphate [cytosol]. Adenosylcobalamin transport via ABC system (periplasm), no gene assigned.
- 2-Oxoglutarate [periplasm] + H+ [periplasm] <=> H+ [cytosol] + 2-Oxoglutarate [cytosol]. 2-oxoglutarate reversible transport via symport (periplasm), no gene assigned.
- D-Alanyl-D-alanine [periplasm] + ATP C10H12N5O13P3 [cytosol] + H2O [cytosol] => ADP C10H12N5O10P2 [cytosol] + H+ [cytosol] + D-Alanyl-D-alanine [cytosol] + Phosphate [cytosol]. D-alanyl-D-alanine (DalaDala) transport via ABC system (periplasm), no gene assigned.
- ala-L [periplasm] + ATP C10H12N5O13P3 [cytosol] + H2O [cytosol] => ADP C10H12N5O10P2 [cytosol] + H+ [cytosol] + ala-L [cytosol] + Phosphate [cytosol]. L-alanine transport via ABC system (periplasm), no gene assigned.
- ala-L [periplasm] + H+ [periplasm] => H+ [cytosol] + ala-L [cytosol]. L-alanine transport in via proton symport (periplasm), no gene assigned.
- ala-L [periplasm] + Sodium [periplasm] => ala-L [cytosol] + Sodium [cytosol]. L-alanine transport in via sodium symport (periplasm), no gene assigned.
- Allantoin [periplasm] + H+ [periplasm] <=> H+ [cytosol] + Allantoin [cytosol]. Allantoin transport in via proton symport (periplasm), no gene assigned.
- all-D [periplasm] + ATP C10H12N5O13P3 [cytosol] + H2O [cytosol] => ADP C10H12N5O10P2 [cytosol] + H+ [cytosol] + all-D [cytosol] + Phosphate [cytosol]. D-allose transport via ABC system (periplasm), no gene assigned.
- arbtn-fe3 [periplasm] + ATP C10H12N5O13P3 [cytosol] + H2O [cytosol] => ADP C10H12N5O10P2 [cytosol] + H+ [cytosol] + arbtn-fe3 [cytosol] + Phosphate [cytosol]. Aerobactin transport via ABC system (periplasm), no gene assigned.
- ascb-L [periplasm] + Phosphoenolpyruvate [cytosol] => Pyruvate [cytosol] + L-ascorbate-6-phosphate [cytosol]. L-ascorbate transport via PEP:Pyr PTS (periplasm), no gene assigned.
- asn-L [periplasm] + ATP C10H12N5O13P3 [cytosol] + H2O [cytosol] => ADP C10H12N5O10P2 [cytosol] + H+ [cytosol] + Phosphate [cytosol] + asn-L [cytosol]. L-asparagine transport via ABC system (periplasm), no gene assigned.
- asn-L [periplasm] + H+ [periplasm] <=> H+ [cytosol] + asn-L [cytosol]. L-asparagine reversible transport via proton symport (periplasm), no gene assigned.
- Arsenite [cytosol] + ATP C10H12N5O13P3 [cytosol] + H2O [cytosol] => ADP C10H12N5O10P2 [cytosol] + H+ [cytosol] + Phosphate [cytosol] + Arsenite [periplasm]. Arsenite efflux via ATP hydrolysis (periplasm) (EC 3.6.3.16), no gene assigned.
- asp-L [periplasm] + ATP C10H12N5O13P3 [cytosol] + H2O [cytosol] => ADP C10H12N5O10P2 [cytosol] + H+ [cytosol] + asp-L [cytosol] + Phosphate [cytosol]. L-aspartate transport via ABC system (periplasm) (EC 3.6.3.21), no gene assigned.
- asp-L [periplasm] + 2 H+ [periplasm] => 2 H+ [cytosol] + asp-L [cytosol]. Aspartate transport via proton symport (2 H) (periplasm), no gene assigned.
- asp-L [periplasm] + 3 H+ [periplasm] => 3 H+ [cytosol] + asp-L [cytosol]. L-asparate transport via proton symport (3 H) (periplasm), no gene assigned.
- asp-L [periplasm] + H+ [periplasm] => H+ [cytosol] + asp-L [cytosol]. L-aspartate transport in via proton symport (periplasm), no gene assigned.
- ala-B [periplasm] + H+ [periplasm] => H+ [cytosol] + ala-B [cytosol]. Beta-alanine transport in via proton symport (periplasm), no gene assigned.
- ATP C10H12N5O13P3 [cytosol] + Butanesulfonate [periplasm] + H2O [cytosol] => Butanesulfonate [cytosol] + ADP C10H12N5O10P2 [cytosol] + H+ [cytosol] + Phosphate [cytosol]. Butanesulfonate transport via ABC system (periplasm), no gene assigned.
- Butyrate (n-C4:0) [periplasm] + H+ [periplasm] <=> Butyrate (n-C4:0) [cytosol] + H+ [cytosol]. Butyrate transport via proton symport, reversible (periplasm), no gene assigned.
- ATP C10H12N5O13P3 [cytosol] + Cobinamide [periplasm] + H2O [cytosol] => ADP C10H12N5O10P2 [cytosol] + H+ [cytosol] + Cobinamide [cytosol] + Phosphate [cytosol]. Cobinamide transport via ABC system (uptake, periplasm) (EC 3.6.3.33), no gene assigned.
- ATP C10H12N5O13P3 [cytosol] + Cob(I)alamin [periplasm] + H2O [cytosol] => ADP C10H12N5O10P2 [cytosol] + H+ [cytosol] + Cob(I)alamin [cytosol] + Phosphate [cytosol]. Cob(1)alamin transport via ABC system (periplasm) (EC 3.6.3.33), no gene assigned.
- ATP C10H12N5O13P3 [cytosol] + Cys Gly C5H10N2O3S [periplasm] + H2O [cytosol] => ADP C10H12N5O10P2 [cytosol] + H+ [cytosol] + Cys Gly C5H10N2O3S [cytosol] + Phosphate [cytosol]. L-Cysteinylglycine (Cys-Gly) transport via ABC system (periplasm), no gene assigned.
- ATP C10H12N5O13P3 [cytosol] + Choline C5H14NO [periplasm] + H2O [cytosol] => Choline C5H14NO [cytosol] + ADP C10H12N5O10P2 [cytosol] + H+ [cytosol] + Phosphate [cytosol]. Choline transport via ABC system (periplasm), no gene assigned.
- Choline C5H14NO [periplasm] + H+ [periplasm] => Choline C5H14NO [cytosol] + H+ [cytosol]. Choline transport via proton symport (periplasm), no gene assigned.
- CO2 [periplasm] <=> CO2 [cytosol]. CO2 transporter via diffusion (periplasm), no gene assigned.
- ATP C10H12N5O13P3 [cytosol] + Coprogen [periplasm] + H2O [cytosol] => ADP C10H12N5O10P2 [cytosol] + H+ [cytosol] + Phosphate [cytosol] + Coprogen [cytosol]. Coprogen transport via ABC system (periplasm), no gene assigned.
- ATP C10H12N5O13P3 [cytosol] + L-Carnitine [periplasm] + H2O [cytosol] => ADP C10H12N5O10P2 [cytosol] + H+ [cytosol] + Phosphate [cytosol] + L-Carnitine [cytosol]. L-carnitine transport via ABC system (periplasm), no gene assigned.
- L-Carnitine [periplasm] + H+ [periplasm] <=> H+ [cytosol] + L-Carnitine [cytosol]. L-carnitine outward transport (H+ antiport), no gene assigned.
- L-Carnitine [periplasm] + Gamma-butyrobetaine [cytosol] => Gamma-butyrobetaine [periplasm] + L-Carnitine [cytosol]. Carnitine/butyrobetaine antiporter (periplasm), no gene assigned.
- Cytosine [periplasm] + H+ [periplasm] => H+ [cytosol] + Cytosine [cytosol]. Cytosine transport in via proton symport (periplasm), no gene assigned.
- ATP C10H12N5O13P3 [cytosol] + Crotonobetaine [periplasm] + H2O [cytosol] => ADP C10H12N5O10P2 [cytosol] + H+ [cytosol] + Crotonobetaine [cytosol] + Phosphate [cytosol]. Crotonobetaine transport via ABC system (periplasm), no gene assigned.
- Crotonobetaine [periplasm] + H+ [periplasm] <=> H+ [cytosol] + Crotonobetaine [cytosol]. Cronobetaine outward transport (H+ antiport), no gene assigned.
- Cyanate [periplasm] + H+ [periplasm] => H+ [cytosol] + Cyanate [cytosol]. Cyanate transport via proton symport (periplasm), no gene assigned.
- ATP C10H12N5O13P3 [cytosol] + cys-D [periplasm] + H2O [cytosol] => cys-D [cytosol] + ADP C10H12N5O10P2 [cytosol] + H+ [cytosol] + Phosphate [cytosol]. D-cysteine uptake via ABC system (periplasm), no gene assigned.
- Cytidine [periplasm] + H+ [periplasm] => H+ [cytosol] + Cytidine [cytosol]. Cytidine transport in via proton symport (periplasm), no gene assigned.
- dad-2 [periplasm] + H+ [periplasm] => H+ [cytosol] + dad-2 [cytosol]. Deoxyadenosine transport in via proton symport (periplasm), no gene assigned.
- ala-D [periplasm] + H+ [periplasm] => H+ [cytosol] + ala-D [cytosol]. D-alanine transport in via proton symport (periplasm), no gene assigned.
- Meso-2,6-Diaminoheptanedioate [periplasm] + ATP C10H12N5O13P3 [cytosol] + H2O [cytosol] => ADP C10H12N5O10P2 [cytosol] + H+ [cytosol] + Phosphate [cytosol] + Meso-2,6-Diaminoheptanedioate [cytosol]. M-diaminopimelic acid ABC transport (periplasm), no gene assigned.
- Deoxycytidine [periplasm] + H+ [periplasm] => H+ [cytosol] + Deoxycytidine [cytosol]. Deoxycytidine transport in via proton symport (periplasm), no gene assigned.
- 2-Dehydro-3-deoxy-D-gluconate [periplasm] + H+ [periplasm] <=> H+ [cytosol] + 2-Dehydro-3-deoxy-D-gluconate [cytosol]. 2-dehydro-3-deoxy-D-gluconate transport via proton symport, reversible (periplasm), no gene assigned.
- Deoxyguanosine [periplasm] + H+ [periplasm] => H+ [cytosol] + Deoxyguanosine [cytosol]. Deoxyguanosine transport in via proton symport (periplasm), no gene assigned.
- Dihydroxyacetone [periplasm] <=> Dihydroxyacetone [cytosol]. Dihydroxyacetone transport via facilitated diffusion (periplasm), no gene assigned.
- Deoxyinosine [periplasm] + H+ [periplasm] => H+ [cytosol] + Deoxyinosine [cytosol]. Deoxyinosine transport in via proton symport (periplasm), no gene assigned.
- H+ [periplasm] + ser-D [periplasm] => H+ [cytosol] + ser-D [cytosol]. D-serine transport in via proton symport (periplasm), no gene assigned.
- Deoxyuridine [periplasm] + H+ [periplasm] => H+ [cytosol] + Deoxyuridine [cytosol]. Deoxyuridine transport in via proton symport (periplasm), no gene assigned.
- H+ [periplasm] + lac-D [periplasm] <=> H+ [cytosol] + lac-D [cytosol]. D-lactate transport via proton symport (periplasm), no gene assigned.
- Ethanolamine [periplasm] + H+ [periplasm] => H+ [cytosol] + Ethanolamine [cytosol]. Ethanolamine transport in via proton symport, no gene assigned.
- ATP C10H12N5O13P3 [cytosol] + Ethanesulfonate [periplasm] + H2O [cytosol] => ADP C10H12N5O10P2 [cytosol] + H+ [cytosol] + Ethanesulfonate [cytosol] + Phosphate [cytosol]. Ethanesulfonate transport via ABC system (periplasm), no gene assigned.
- Ethanol [periplasm] + H+ [periplasm] <=> H+ [cytosol] + Ethanol [cytosol]. Ethanol reversible transport via proton symport (periplasm), no gene assigned.
- D-Fructose 6-phosphate [periplasm] + 2 Phosphate [cytosol] => 2 Phosphate [periplasm] + D-Fructose 6-phosphate [cytosol]. Fructose-6-phosphate transport via phosphate antiport (periplasm), no gene assigned.
- Formaldehyde [periplasm] <=> Formaldehyde [cytosol]. Formaldehyde transport via diffusion (periplasm), no gene assigned.
- Enterochelin [cytosol] + H+ [periplasm] => H+ [cytosol] + Enterochelin [periplasm]. Enterochelin transport (secretion), no gene assigned.
- Fructoselysine [periplasm] + H+ [periplasm] => H+ [cytosol] + Fructoselysine [cytosol]. Fructoselysine transport via proton symport (periplasm), no gene assigned.
- D-Fructuronate [periplasm] + H+ [periplasm] <=> H+ [cytosol] + D-Fructuronate [cytosol]. D-fructuronate transport via proton symport, reversible (periplasm), no gene assigned.
- D-Fructose [periplasm] + Phosphoenolpyruvate [cytosol] => Pyruvate [cytosol] + D-Fructose 6-phosphate [cytosol]. Fructose transport via PEP:Pyr PTS (f6p generating) (periplasm), no gene assigned.
- D-Fructose [periplasm] + Phosphoenolpyruvate [cytosol] => Pyruvate [cytosol] + D-Fructose 1-phosphate [cytosol]. D-fructose transport via PEP:Pyr PTS (periplasm), no gene assigned.
- fuc-L [periplasm] + H+ [periplasm] <=> H+ [cytosol] + fuc-L [cytosol]. L-fucose transport via proton symport (periplasm), no gene assigned.
- Fumarate [periplasm] + 2 H+ [periplasm] => 2 H+ [cytosol] + Fumarate [cytosol]. Fumarate transport via proton symport (2 H) (periplasm), no gene assigned.
- Fumarate [periplasm] + Succinate [cytosol] <=> Succinate [periplasm] + Fumarate [cytosol]. Succinate:fumarate antiporter (periplasm), no gene assigned.
- 2 H+ [periplasm] + Succinate [periplasm] => Succinate [cytosol] + 2 H+ [cytosol]. Succinate transport via proton symport (2 H) (periplasm), no gene assigned.
- Citrate [periplasm] + Succinate [cytosol] => Succinate [periplasm] + Citrate [cytosol]. Citrate transport via succinate antiport (periplasm), no gene assigned.
- 3 H+ [periplasm] + Succinate [periplasm] => Succinate [cytosol] + 3 H+ [cytosol]. Succintate transport via proton symport (3 H) (periplasm), no gene assigned.
- H+ [periplasm] + Succinate [cytosol] => H+ [cytosol] + Succinate [periplasm]. Succinate transport out via proton antiport (periplasm), no gene assigned.
- Succinate [cytosol] + tartr-L [periplasm] <=> tartr-L [cytosol] + Succinate [periplasm]. Tartrate/succinate antiporter (periplasm), no gene assigned.
- Fumarate [periplasm] + 3 H+ [periplasm] => 3 H+ [cytosol] + Fumarate [cytosol]. Fumarate transport via proton symport (3 H) (periplasm), no gene assigned.
- ATP C10H12N5O13P3 [cytosol] + Sn-Glycero-3-phosphocholine [periplasm] + H2O [cytosol] => Sn-Glycero-3-phosphocholine [cytosol] + ADP C10H12N5O10P2 [cytosol] + H+ [cytosol] + Phosphate [cytosol]. Sn-glycerol-3-phosphocholine transport via ABC system (periplasm), no gene assigned.
- ATP C10H12N5O13P3 [cytosol] + Sn-Glycero-3-phosphoethanolamine [periplasm] + H2O [cytosol] => Sn-Glycero-3-phosphoethanolamine [cytosol] + ADP C10H12N5O10P2 [cytosol] + H+ [cytosol] + Phosphate [cytosol]. Sn-glycerol-3-phosphoethanolamine transport via ABC system (periplasm), no gene assigned.
- ATP C10H12N5O13P3 [cytosol] + Glycerophosphoglycerol [periplasm] + H2O [cytosol] => ADP C10H12N5O10P2 [cytosol] + H+ [cytosol] + Glycerophosphoglycerol [cytosol] + Phosphate [cytosol]. Sn-glycerol-3-phosphoglycerol transport via ABC system (periplasm), no gene assigned.
- ATP C10H12N5O13P3 [cytosol] + Sn-Glycero-3-phospho-1-inositol [periplasm] + H2O [cytosol] => Sn-Glycero-3-phospho-1-inositol [cytosol] + ADP C10H12N5O10P2 [cytosol] + H+ [cytosol] + Phosphate [cytosol]. Sn-glycerol-3-phosphoethanolamine transport via ABC system (periplasm), no gene assigned.
- ATP C10H12N5O13P3 [cytosol] + Glycerophosphoserine [periplasm] + H2O [cytosol] => ADP C10H12N5O10P2 [cytosol] + H+ [cytosol] + Phosphate [cytosol] + Glycerophosphoserine [cytosol]. Sn-glycerol-3-phosphoserine transport via ABC system (periplasm), no gene assigned.
- D-Glucose 6-phosphate [periplasm] + 2 Phosphate [cytosol] => D-Glucose 6-phosphate [cytosol] + 2 Phosphate [periplasm]. Glucose-6-phosphate transport via phosphate antiport (periplasm), no gene assigned.
- galctn-L [periplasm] + H+ [periplasm] => H+ [cytosol] + galctn-L [cytosol]. L-galactonate transport via proton symport (periplasm), no gene assigned.
- galctn-D [periplasm] + H+ [periplasm] => galctn-D [cytosol] + H+ [cytosol]. D-galactonate transport via proton symport (periplasm), no gene assigned.
- galct-D [periplasm] + H+ [periplasm] <=> H+ [cytosol] + galct-D [cytosol]. D-galactarte transport via proton symport, reversible (periplasm), no gene assigned.
- Galactitol [periplasm] + Phosphoenolpyruvate [cytosol] => Pyruvate [cytosol] + Galactitol 1-phosphate [cytosol]. Galactitol transport via PEP:Pyr PTS (periplasm), no gene assigned.
- D-Galacturonate [periplasm] + H+ [periplasm] <=> D-Galacturonate [cytosol] + H+ [cytosol]. D-galacturonate transport via proton symport, reversible (periplasm), no gene assigned.
- ATP C10H12N5O13P3 [cytosol] + D-Galactose [periplasm] + H2O [cytosol] => ADP C10H12N5O10P2 [cytosol] + H+ [cytosol] + D-Galactose [cytosol] + Phosphate [cytosol]. D-galactose transport via ABC system (periplasm) (EC 3.6.3.17), no gene assigned.
- D-Galactose [periplasm] + H+ [periplasm] => H+ [cytosol] + D-Galactose [cytosol]. D-galactose transport in via proton symport (periplasm), no gene assigned.
- D-Glucosamine 6-phosphate [periplasm] + 2 Phosphate [cytosol] => D-Glucosamine 6-phosphate [cytosol] + 2 Phosphate [periplasm]. D-Glucosamine 6-phosphate transport via phosphate antiport (periplasm), no gene assigned.
- D-Glucosamine [periplasm] + Phosphoenolpyruvate [cytosol] => Pyruvate [cytosol] + D-Glucosamine 6-phosphate [cytosol]. D-glucosamine transport via PEP:Pyr PTS (periplasm), no gene assigned.
- D-Gluconate [periplasm] + H+ [periplasm] <=> H+ [cytosol] + D-Gluconate [cytosol]. D-gluconate transport via proton symport, reversible (periplasm), no gene assigned.
- D-Glucarate [periplasm] + H+ [periplasm] <=> H+ [cytosol] + D-Glucarate [cytosol]. D-glucarate transport via proton symport, reversible (periplasm), no gene assigned.
- D-Glucuronate [periplasm] + H+ [periplasm] <=> H+ [cytosol] + D-Glucuronate [cytosol]. D-glucuronate transport via proton symport, reversible (periplasm), no gene assigned.
- ATP C10H12N5O13P3 [cytosol] + glc-D [periplasm] + H2O [cytosol] => ADP C10H12N5O10P2 [cytosol] + H+ [cytosol] + Phosphate [cytosol] + glc-D [cytosol]. D-glucose transport via ABC system (periplasm) (EC 3.6.3.17), no gene assigned.
- glc-D [periplasm] + Phosphoenolpyruvate [cytosol] => Pyruvate [cytosol] + D-Glucose 6-phosphate [cytosol]. D-glucose transport via PEP:Pyr PTS (periplasm), no gene assigned.
- glc-D [periplasm] + H+ [periplasm] => H+ [cytosol] + glc-D [cytosol]. D-glucose transport in via proton symport (periplasm), no gene assigned.
- ATP C10H12N5O13P3 [cytosol] + gln-L [periplasm] + H2O [cytosol] => ADP C10H12N5O10P2 [cytosol] + H+ [cytosol] + Phosphate [cytosol] + gln-L [cytosol]. L-glutamine transport via ABC system (periplasm) (EC 3.6.3.21), no gene assigned.
- ATP C10H12N5O13P3 [cytosol] + glu-L [periplasm] + H2O [cytosol] => ADP C10H12N5O10P2 [cytosol] + H+ [cytosol] + glu-L [cytosol] + Phosphate [cytosol]. L-glutamate transport via ABC system (periplasm) (EC 3.6.3.21), no gene assigned.
- 4-Aminobutanoate [cytosol] + glu-L [periplasm] <=> glu-L [cytosol] + 4-Aminobutanoate [periplasm]. 4-aminobutyrate/glutamate antiport (periplasm), no gene assigned.
- 4-Aminobutanoate [periplasm] + H+ [periplasm] => H+ [cytosol] + 4-Aminobutanoate [cytosol]. 4-aminobutyrate transport in via proton symport (periplasm), no gene assigned.
- glu-L [periplasm] + H+ [periplasm] <=> H+ [cytosol] + glu-L [cytosol]. L-glutamate transport via proton symport, reversible (periplasm), no gene assigned.
- glu-L [periplasm] + Sodium [periplasm] => glu-L [cytosol] + Sodium [cytosol]. Na+/glutamate symport (periplasm), no gene assigned.
- D-Glyceraldehyde [periplasm] <=> D-Glyceraldehyde [cytosol]. Glyceraldehyde facilitated diffusion (periplasm), no gene assigned.
- ATP C10H12N5O13P3 [cytosol] + Glycine betaine [periplasm] + H2O [cytosol] => ADP C10H12N5O10P2 [cytosol] + H+ [cytosol] + Glycine betaine [cytosol] + Phosphate [cytosol]. Glycine betaine transport via ABC system (periplasm), no gene assigned.
- Glycine betaine [periplasm] + H+ [periplasm] => H+ [cytosol] + Glycine betaine [cytosol]. Glycine betaine transport via proton symport (periplasm), no gene assigned.
- ATP C10H12N5O13P3 [cytosol] + Glycerol 3-phosphate [periplasm] + H2O [cytosol] => ADP C10H12N5O10P2 [cytosol] + H+ [cytosol] + Phosphate [cytosol] + Glycerol 3-phosphate [cytosol]. Sn-Glycerol 3-phosphate transport via ABC system (periplasm) (EC 3.6.3.20), no gene assigned.
- Glycerol 3-phosphate [periplasm] + Phosphate [cytosol] => Phosphate [periplasm] + Glycerol 3-phosphate [cytosol]. Glycerol-3-phosphate : phosphate antiporter (periplasm), no gene assigned.
- (R)-Glycerate [periplasm] + H+ [periplasm] <=> H+ [cytosol] + (R)-Glycerate [cytosol]. D-glycerate transport via proton symport, reversible (periplasm), no gene assigned.
- Glycolate C2H3O3 [periplasm] + H+ [periplasm] <=> H+ [cytosol] + Glycolate C2H3O3 [cytosol]. Glycolate transport via proton symport, reversible (periplasm), no gene assigned.
- Glycolate C2H3O3 [periplasm] + Sodium [periplasm] => Sodium [cytosol] + Glycolate C2H3O3 [cytosol]. Glycolate transport via sodium symport (periplasm), no gene assigned.
- Glycerol [cytosol] <=> Glycerol [periplasm]. Glycerol transport via channel (periplasm), no gene assigned.
- Glycine [periplasm] + H+ [periplasm] => H+ [cytosol] + Glycine [cytosol]. Glycine transport in via proton symport (periplasm), no gene assigned.
- Glycine [periplasm] + Sodium [periplasm] => Sodium [cytosol] + Glycine [cytosol]. Glycine transport in via sodium symport (periplasm), no gene assigned.
- Guanosine [periplasm] + H+ [periplasm] => H+ [cytosol] + Guanosine [cytosol]. Guanosine transport in via proton symport (periplasm), no gene assigned.
- Guanine [periplasm] + H+ [periplasm] => H+ [cytosol] + Guanine [cytosol]. Guanine transport in via proton symport (periplasm), no gene assigned.
- Guanine [periplasm] <=> Guanine [cytosol]. Guanine transport via diffusion (periplasm), no gene assigned.
- H2O [periplasm] <=> H2O [cytosol]. H2O transport via diffusion (periplasm), no gene assigned.
- Hydrogen sulfide [cytosol] => Hydrogen sulfide [periplasm]. H2s transport (periplasm), no gene assigned.
- Hydrogen [periplasm] <=> Hydrogen [cytosol]. Hydrogen transport diffusion (periplasm), no gene assigned.
- 3-hydroxycinnamic acid [periplasm] + H+ [periplasm] <=> H+ [cytosol] + 3-hydroxycinnamic acid [cytosol]. 3-hydroxycinnamic acid transport via proton symport, reversible (periplasm), no gene assigned.
- H+ [periplasm] + Hexanoate (n-C6:0) [periplasm] <=> Hexanoate (n-C6:0) [cytosol] + H+ [cytosol]. Hexanoate transport via proton symport, reversible (periplasm), no gene assigned.
- ATP C10H12N5O13P3 [cytosol] + H2O [cytosol] + his-L [periplasm] => ADP C10H12N5O10P2 [cytosol] + H+ [cytosol] + his-L [cytosol] + Phosphate [cytosol]. L-histidine transport via ABC system (periplasm) (EC 3.6.3.21), no gene assigned.
- H+ [periplasm] + his-L [periplasm] <=> H+ [cytosol] + his-L [cytosol]. L-histidine reversible transport via proton symport (periplasm), no gene assigned.